One subsystem of EMBL GEMs Ruminococcus bromii YE282, a genome-scale metabolic model of Ruminococcus bromii YE282: 43 reactions and 37 genes.
The model file names no subsystems; reactions are grouped by the subsystem or pathway that their identifiers have in BiGG, VMH, KEGG or MetaCyc, so a group may be only a fragment of its pathway.

reaction | equation | compartment | EC | gene rule | PMID
L arabinitol transport via passive diffusion | L Arabinitol [extracellular space] ⇌ L Arabinitol [cytosol] | several | - | - | -
4 aminobenzoate extracellular to cytosol | 4-Aminobenzoate [extracellular space] ⇌ 4-Aminobenzoate [cytosol] | several | - | - | -
Calcium efflux  via ABC system | ATP [cytosol] + Calcium [cytosol] + H2O [cytosol] → ADP [cytosol] + H+ [cytosol] + Phosphate [cytosol] + Calcium [extracellular space] | several | 3.6.3, 3.6.3.8 | WP_092977345.1 | -
Cadmium transport out via ABC system | ATP [cytosol] + Cadmium [cytosol] + H2O [cytosol] → ADP [cytosol] + H+ [cytosol] + Phosphate [cytosol] + Cadmium [extracellular space] | several | 3.6.3.46 | WP_092974373.1 or WP_092975012.1 | -
Cadminum transport out via antiport | Cadmium [cytosol] + H+ [extracellular space] + Potassium [extracellular space] → H+ [cytosol] + Potassium [cytosol] + Cadmium [extracellular space] | several | - | WP_092976712.1 | -
Copper export via ATPase | ATP [cytosol] + Cu2+ [cytosol] + H2O [cytosol] → ADP [cytosol] + H+ [cytosol] + Phosphate [cytosol] + Cu2+ [extracellular space] | several | 3.6.3.4 | WP_092976651.1 | -
Cys Gly transport in via symport | Cys-Gly [extracellular space] + H+ [extracellular space] → Cys-Gly [cytosol] + H+ [cytosol] | several | - | - | -
Dodecanoate transport via proton symport | Dodecanoate (n-C12:0) [periplasm] + H+ [periplasm] → Dodecanoate (n-C12:0) [cytosol] + H+ [cytosol] | several | - | - | -
Dextrin transport in via proton symport | H+ [extracellular space] + Dextrin [extracellular space] → H+ [cytosol] + Dextrin [cytosol] | several | - | - | -
Iron (II) transport via ABC system | ATP [cytosol] + H2O [cytosol] + Fe2+ [extracellular space] → ADP [cytosol] + Fe2+ [cytosol] + H+ [cytosol] + Phosphate [cytosol] | several | - | WP_092978138.1 or WP_092978828.1 or WP_092979289.1 or (WP_092978426.1 and WP_092979288.1) | -
Formate transport in via proton symport | Formate [extracellular space] + H+ [extracellular space] → Formate [cytosol] + H+ [cytosol] | several | - | WP_092977546.1 | -
Galactitol transport via PEP:Pyr PTS | Phosphoenolpyruvate [cytosol] + Galactitol [extracellular space] → Galactitol 1-phosphate [cytosol] + Pyruvate [cytosol] | several | - | - | -
L-glutamine transport via ABC system | ATP [cytosol] + H2O [cytosol] + L-Glutamine [extracellular space] → ADP [cytosol] + L-Glutamine [cytosol] + H+ [cytosol] + Phosphate [cytosol] | several | 3.6.3.21 | WP_092978897.1 and WP_092978899.1 and WP_092978901.1 | -
Glycine betaine transport via proton symport, reversible | Glycine betaine [extracellular space] + H+ [extracellular space] ⇌ Glycine betaine [cytosol] + H+ [cytosol] | several | - | - | -
Hexadecanoate transport via proton symport | H+ [periplasm] + Hexadecanoate (n-C16:0) [periplasm] → H+ [cytosol] + Hexadecanoate (n-C16:0) [cytosol] | several | - | - | -
Ydroxyphenylacetate transport in via proton symporter | H+ [extracellular space] + 4-Hydroxyphenylacetate [extracellular space] ⇌ H+ [cytosol] + 4-Hydroxyphenylacetate [cytosol] | several | - | - | -
L isoleucine reversible transport via proton symport | H+ [extracellular space] + L-Isoleucine [extracellular space] ⇌ H+ [cytosol] + L-Isoleucine [cytosol] | several | - | WP_092978601.1 and WP_092978624.1 | -
L leucine reversible transport via proton symport | H+ [extracellular space] + L-Leucine [extracellular space] ⇌ H+ [cytosol] + L-Leucine [cytosol] | several | - | WP_092978601.1 and WP_092978624.1 | -
Malate HNa lactate antiporter | L-Lactate [cytosol] + Sodium [cytosol] + 2 H+ [extracellular space] + L-Malate [extracellular space] → 2 H+ [cytosol] + L-Malate [cytosol] + L-Lactate [extracellular space] + Sodium [extracellular space] | several | - | - | -
L-methionine transport via ABC system | ATP [cytosol] + H2O [cytosol] + L-Methionine [extracellular space] → ADP [cytosol] + H+ [cytosol] + L-Methionine [cytosol] + Phosphate [cytosol] | several | - | WP_092979010.1 and WP_092979012.1 and WP_092979013.1 | -
Magnesium transport in/out via permease (no H+) | Magnesium [extracellular space] → Magnesium [cytosol] | several | - | WP_092977899.1 or WP_092978373.1 | -
Manganese transport in via proton symport | H+ [extracellular space] + Mn2+ [extracellular space] → H+ [cytosol] + Mn2+ [cytosol] | several | - | - | -
Nitrate transport in via proton symport | H+ [extracellular space] + Nitrate [extracellular space] → H+ [cytosol] + Nitrate [cytosol] | several | - | - | -
O-antigen unit (O5) translocase | H+ [periplasm] + Undecaprenyl diphosphate galactose-rhamnose-mannose-abequose-acetyl [cytosol] → H+ [cytosol] + Undecaprenyl diphosphate galactose-rhamnose-mannose-abequose-acetyl [periplasm] | several | - | - | -
O-antigen unit (O5) translocase | Undecaprenyl diphosphate galactose-rhamnose-mannose-abequose-acetyl [periplasm] → Undecaprenyl diphosphate galactose-rhamnose-mannose-abequose-acetyl [extracellular space] | several | - | - | -
Octadecanoate transport via proton symport | H+ [periplasm] + Octadecanoate (n-C18:0) [periplasm] → H+ [cytosol] + Octadecanoate (n-C18:0) [cytosol] | several | - | - | -
Octadecenoate transport via proton symport | H+ [periplasm] + Octadecenoate (n-C18:1) [periplasm] → H+ [cytosol] + Octadecenoate (n-C18:1) [cytosol] | several | - | - | -
PACt2r | H+ [extracellular space] + Phenylacetic acid [extracellular space] ⇌ H+ [cytosol] + Phenylacetic acid [cytosol] | several | - | - | -
Pdima translocase | Phthiocerol dimycocerosate A (Mtb) [cytosol] → Phthiocerol dimycocerosate A (Mtb) [extracellular space] | several | - | - | -
Phosphate transport via ABC system | ATP [cytosol] + H2O [cytosol] + Phosphate [extracellular space] → ADP [cytosol] + H+ [cytosol] + 2 Phosphate [cytosol] | several | 3.6.3.27 | WP_092978810.1 or (WP_092978810.1 and WP_092978812.1 and WP_092978814.1 and WP_092978843.1) | -
Phosphate transport in/out via three Na+ symporter | 3 Sodium [extracellular space] + Phosphate [extracellular space] → 3 Sodium [cytosol] + Phosphate [cytosol] | several | - | WP_092976364.1 | -
Riboflavin transport in via proton symport | H+ [extracellular space] + Riboflavin [extracellular space] → H+ [cytosol] + Riboflavin [cytosol] | several | - | WP_092976391.1 | -
Ferredoxin:NAD oxidoreductase ( 2 protons traslocation) | 3 H+ [cytosol] + Nicotinamide adenine dinucleotide [cytosol] + Ferredoxin (reduced form 4:2) [cytosol] → Nicotinamide adenine dinucleotide - reduced [cytosol] + 2 H+ [extracellular space] + Ferredoxin (oxidized form 4:2) [cytosol] | several | - | WP_092978605.1 and WP_092978607.1 and WP_092978609.1 and WP_092978611.1 and WP_092978613.1 and WP_092978615.1 | -
Sulfate transport in via proton symport | H+ [extracellular space] + Sulfate [extracellular space] → H+ [cytosol] + Sulfate [cytosol] | several | - | - | -
Sulfur diffusion | Sulfur [extracellular space] ⇌ Sulfur [cytosol] | several | - | none (spontaneous) | -
Thiamine transport via ABC system | ATP [cytosol] + H2O [cytosol] + Thiamin [extracellular space] → ADP [cytosol] + H+ [cytosol] + Phosphate [cytosol] + Thiamin [cytosol] | several | - | - | -
Tetradecanoate transport via proton symport | H+ [periplasm] + Tetradecanoate (n-C14:0) [periplasm] → H+ [cytosol] + Tetradecanoate (n-C14:0) [cytosol] | several | - | - | -
L tyrosine reversible transport via proton symport | H+ [extracellular space] + L-Tyrosine [extracellular space] ⇌ H+ [cytosol] + L-Tyrosine [cytosol] | several | - | - | -
Uracil transport in via proton symport | H+ [extracellular space] + Uracil [extracellular space] → H+ [cytosol] + Uracil [cytosol] | several | - | WP_092978360.1 | -
L valine reversible transport via proton symport | H+ [extracellular space] + L-Valine [extracellular space] ⇌ H+ [cytosol] + L-Valine [cytosol] | several | - | WP_092978601.1 and WP_092978624.1 | -
Zinc transport out via antiport | Zinc [cytosol] + H+ [extracellular space] + Potassium [extracellular space] → H+ [cytosol] + Potassium [cytosol] + Zinc [extracellular space] | several | - | WP_092976712.1 | -
Cobalt transport via ABC system | ATP [cytosol] + H2O [cytosol] + Co2+ [extracellular space] → ADP [cytosol] + Co2+ [cytosol] + H+ [cytosol] + Phosphate [cytosol] | several | - | WP_092978727.1 and WP_092978728.1 and WP_092978730.1 | -
Cobalt (Co+2) transport via diffusion (extracellular to cytoplasm) | Co2+ [cytosol] ⇌ Co2+ [extracellular space] | several | - | WP_092977899.1 | -

Genes: WP_092977345.1, WP_092974373.1, WP_092975012.1, WP_092976712.1, WP_092978727.1, WP_092978728.1, WP_092978730.1, WP_092977899.1, WP_092976651.1, WP_092978138.1, WP_092978828.1, WP_092979289.1, WP_092978426.1, WP_092979288.1, WP_092977546.1, WP_092978897.1, WP_092978899.1, WP_092978901.1, WP_092978601.1, WP_092978624.1, WP_092979010.1, WP_092979012.1, WP_092979013.1, WP_092978373.1, WP_092978810.1, WP_092978812.1, WP_092978814.1, WP_092978843.1, WP_092976364.1, WP_092976391.1, WP_092978605.1, WP_092978607.1, WP_092978609.1, WP_092978611.1, WP_092978613.1, WP_092978615.1, WP_092978360.1

Subsystem: Transport